Fructose and mannose metabolism in Neisseria sicca
Subsystem of 490.6 (emmamglass/Bacterial_Pathogens_GENRE_Database), a genome-scale metabolic model of Neisseria sicca. It holds 9 reactions and 10 genes.
The model file names no subsystems; reactions are grouped by the subsystem or pathway that their identifiers have in BiGG, VMH, KEGG or MetaCyc, so a group may be only a fragment of its pathway.
Gene identifiers with a prefix, such as nsi:A6J88_02385, appear to be sequence matches in KEGG and can belong to other species.

1. D-Allose-6-Phosphate Aldose-Ketose-Isomerase (rxn08113_c), EC 5.3.1.-
   D-Allose 6-phosphate <-> Allulose 6-phosphate  (cytosol)
   Genes: nsi:A6J88_02385 or dfg:B0537_15720

2. beta-D-Fructan fructohydrolase (rxn15088_c), EC 3.2.1.80
   Levan + H2O <-> D-Fructose  (cytosol)
   Genes: marf:CJ739_2575

3. ATP:D-fructose 6-phosphotransferase (rxn32658_c), EC 2.7.1.1, 2.7.1.4
   ATP + D-Fructose <-> ADP + H+ + 6-O-phosphonato-beta-D-fructofuranose  (cytosol)
   Genes: nsi:A6J88_12925

4. Protein-N(pai)-phosphohistidine:sugar N(pai)-phosphotransferase (rxn06348_c), EC 2.7.1.69
   D-Fructose + Protein N-pros-phosphohistidine <-> D-fructose-1-phosphate + Protein histidine  (cytosol)
   Genes: cpo:COPRO5265_0217

5. D-Fructose 1-phosphate D-glyceraldehyde-3-phosphate-lyase (rxn38459_c), EC 4.1.2.13
   D-fructose-1-phosphate <-> D-Glyceraldehyde + Glycerone-phosphate  (cytosol)
   Genes: nsi:A6J88_02355

6. Protein-N(pai)-phosphohistidine:sugar N(pai)-phosphotransferase (rxn06224_c), EC 2.7.1.69
   D-Mannitol + Protein N-pros-phosphohistidine <-> Protein histidine + 1-O-phosphonato-D-mannitol  (cytosol)
   Genes: dat:HRM2_08670

7. Protein-N(pai)-phosphohistidine:sugar N(pai)-phosphotransferase (rxn15351_c), EC 2.7.1.69
   beta-D-Mannose + Protein N-pros-phosphohistidine <-> D-mannose-6-phosphate + Protein histidine  (cytosol)
   Genes: nsi:A6J88_00345

8. D-Mannose 6-phosphate 1,6-phosphomutase (rxn32754_c), EC 5.4.2.8
   D-Mannose1-phosphate <-> D-mannose-6-phosphate  (cytosol)
   Genes: nsi:A6J88_11915

9. Mannose-1-Phosphate Guanylyltransferase (rxn33633_c), EC 2.7.7.13
   GTP + D-Mannose1-phosphate -> GDP-mannose + PPi  (cytosol)
   Genes: nio:NITINOP_3384

Genes: nsi:A6J88_02355, nsi:A6J88_02385, dfg:B0537_15720, marf:CJ739_2575, dat:HRM2_08670, nsi:A6J88_11915, nsi:A6J88_12925, cpo:COPRO5265_0217, nio:NITINOP_3384, nsi:A6J88_00345